One subsystem of KBase model GCF_000230695.2, a genome-scale metabolic model of Rhodanobacter denitrificans: 5 reactions and 8 genes.
The model file names no subsystems; reactions are grouped by the subsystem or pathway that their identifiers have in BiGG, VMH, KEGG or MetaCyc, so a group may be only a fragment of its pathway.

1. L-Phenylalanine,tetrahydrobiopterin:oxygen oxidoreductase (4-hydroxylating), EC 1.14.16.1
   O2 + L-Phenylalanine + Tetrahydrobiopterin => H2O + L-Tyrosine + Dihydrobiopterin  (cytosol)
   Genes: R2APBS1_RS00170

2. 3-phenylpropanoate,NADH:oxygen oxidoreductase (2,3-hydroxylating), EC 1.14.12.19
   NADH + O2 + H+ + Phenylpropanoate => NAD + cis-3-(3-carboxyethyl)-3,5-cyclohexadiene-1,2-diol  (cytosol)
   Genes: R2APBS1_RS05295

3. (S)-3-hydroxyacyl-CoA:NAD+ oxidoreductase, EC 1.1.1.157, 1.1.1.35
   NAD + 4 H+ + (3S)-3-Hydroxyadipyl-CoA <=> NADH + 3-Oxoadipyl-CoA  (cytosol)
   Genes: R2APBS1_RS08705 and R2APBS1_RS05985 and R2APBS1_RS10950

4. L-Phenylalanine:2-oxoglutarate aminotransferase, EC 2.6.1.1, 2.6.1.5, 2.6.1.57
   2-Oxoglutarate + L-Phenylalanine <=> L-Glutamate + Phenylpyruvate  (cytosol)
   Genes: R2APBS1_RS06700 or R2APBS1_RS17400

5. Phenylpyruvate:oxygen oxidoreductase (hydroxylating,decarboxylating), EC 1.13.11.27
   O2 + Phenylpyruvate => CO2 + 2-Hydroxyphenylacetate  (cytosol)
   Genes: R2APBS1_RS02590

Genes: R2APBS1_RS02590, R2APBS1_RS00170, R2APBS1_RS05295, R2APBS1_RS08705, R2APBS1_RS05985, R2APBS1_RS10950, R2APBS1_RS06700, R2APBS1_RS17400

Subsystem: Phenylalanine metabolism